A KEGG organism pathway
Organism: Granulibacter bethesdensis CGDNIH1 (Prokaryotes > Bacteria > Alphaproteobacteria > Granulibacter)
Projected from a reference pathway through KEGG orthologs, so not all of it need apply to this organism.

Reaction sequence 1
1) Glycerone phosphate <=> D-Glyceraldehyde 3-phosphate. D-Glyceraldehyde 3-phosphate <=> Glycerone phosphate (R01015, EC 5.3.1.1). Catalysed by triosephosphate isomerase (TIM): GbCGDNIH1_0826.
2) D-Glyceraldehyde 3-phosphate <=> 3-Phospho-D-glyceroyl phosphate. D-Glyceraldehyde 3-phosphate + Orthophosphate + NAD+ <=> 3-Phospho-D-glyceroyl phosphate + NADH + H+ (R01061, EC 1.2.1.12). Catalysed by glyceraldehyde 3-phosphate dehydrogenase (phosphorylating): GbCGDNIH1_0311.
3) 3-Phospho-D-glyceroyl phosphate <=> 3-Phospho-D-glycerate. ATP + 3-Phospho-D-glycerate <=> ADP + 3-Phospho-D-glyceroyl phosphate (R01512, EC 2.7.2.3). Catalysed by phosphoglycerate kinase: GbCGDNIH1_0312.
4) 3-Phospho-D-glycerate <=> 2-Phospho-D-glycerate. 2-Phospho-D-glycerate <=> 3-Phospho-D-glycerate (R01518, EC 5.4.2.12). Catalysed by 2,3-bisphosphoglycerate-independent phosphoglycerate mutase: GbCGDNIH1_1712.
5) 2-Phospho-D-glycerate <=> Phosphoenolpyruvate. 2-Phospho-D-glycerate <=> Phosphoenolpyruvate + H2O (R00658, EC 4.2.1.11). Catalysed by enolase 1/2/3: GbCGDNIH1_1181.
6) Phosphoenolpyruvate => Pyruvate. ATP + Pyruvate <=> ADP + Phosphoenolpyruvate (R00200, EC 2.7.1.40). Catalysed by pyruvate kinase: GbCGDNIH1_0363.

Reaction sequence 2
1) Pyruvate + Thiamin diphosphate => 2-(alpha-Hydroxyethyl)thiamine diphosphate. Pyruvate + Thiamin diphosphate <=> 2-(alpha-Hydroxyethyl)thiamine diphosphate + CO2 (R00014, EC 1.2.4.1). Catalysed by pyruvate dehydrogenase E1 component subunit alpha: GbCGDNIH1_1183; pyruvate dehydrogenase E1 component subunit beta: GbCGDNIH1_1184.
2) 2-(alpha-Hydroxyethyl)thiamine diphosphate + Enzyme N6-(lipoyl)lysine <=> [Dihydrolipoyllysine-residue acetyltransferase] S-acetyldihydrolipoyllysine + Thiamin diphosphate (R03270, EC 1.2.4.1). Catalysed by pyruvate dehydrogenase E1 component subunit alpha: GbCGDNIH1_1183; pyruvate dehydrogenase E1 component subunit beta: GbCGDNIH1_1184.
3) [Dihydrolipoyllysine-residue acetyltransferase] S-acetyldihydrolipoyllysine <=> Acetyl-CoA + Enzyme N6-(dihydrolipoyl)lysine. Acetyl-CoA + Enzyme N6-(dihydrolipoyl)lysine <=> CoA + [Dihydrolipoyllysine-residue acetyltransferase] S-acetyldihydrolipoyllysine (R02569, EC 2.3.1.12). Catalysed by pyruvate dehydrogenase E2 component (dihydrolipoyllysine-residue acetyltransferase): GbCGDNIH1_1185.
- Alternative to steps 1-3: Pyruvate => Acetyl-CoA. Pyruvate + CoA + NAD+ <=> Acetyl-CoA + CO2 + NADH + H+ (R00209, EC 1.2.1.104). Catalysed by pyruvate dehydrogenase E1 component subunit alpha: GbCGDNIH1_1183; pyruvate dehydrogenase E1 component subunit beta: GbCGDNIH1_1184; dihydrolipoyl dehydrogenase: GbCGDNIH1_1187, GbCGDNIH1_2066; pyruvate dehydrogenase E2 component (dihydrolipoyllysine-residue acetyltransferase): GbCGDNIH1_1185.
4) Enzyme N6-(dihydrolipoyl)lysine <=> Enzyme N6-(lipoyl)lysine. Enzyme N6-(dihydrolipoyl)lysine + NAD+ <=> Enzyme N6-(lipoyl)lysine + NADH + H+ (R07618, EC 1.8.1.4). Catalysed by dihydrolipoyl dehydrogenase: GbCGDNIH1_1187, GbCGDNIH1_2066.

Reaction sequence 3 (genes listed for only part of it)
1) alpha-D-Glucose => alpha-D-Glucose 6-phosphate. ATP + alpha-D-Glucose <=> ADP + alpha-D-Glucose 6-phosphate (R01786, EC 2.7.1.2). Catalysed by glucokinase: GbCGDNIH1_0980. Alternatively: Polyphosphate + alpha-D-Glucose <=> Polyphosphate + alpha-D-Glucose 6-phosphate (R02189, EC 2.7.1.63). Catalysed by polyphosphate glucokinase: GbCGDNIH1_0537.
2) alpha-D-Glucose 6-phosphate <=> D-Fructose 6-phosphate (R13199, EC 5.3.1.9). Catalysed by transaldolase / glucose-6-phosphate isomerase: GbCGDNIH1_0855.
3) D-Fructose 6-phosphate => D-Fructose 1,6-bisphosphate. Reaction R00756 or R05805. No gene is listed for this step.
4) D-Fructose 1,6-bisphosphate <=> Glycerone phosphate + D-Glyceraldehyde 3-phosphate (R01068, EC 4.1.2.13). Catalysed by fructose-bisphosphate aldolase, class I: GbCGDNIH1_1090.
5) Glycerone phosphate <=> D-Glyceraldehyde 3-phosphate. Reaction R01015 (GbCGDNIH1_0826), as in step 1 of reaction sequence 1.
6) D-Glyceraldehyde 3-phosphate <=> 3-Phospho-D-glyceroyl phosphate. Reaction R01061 (GbCGDNIH1_0311), as in step 2 of reaction sequence 1.
7) 3-Phospho-D-glyceroyl phosphate <=> 3-Phospho-D-glycerate. Reaction R01512 (GbCGDNIH1_0312), as in step 3 of reaction sequence 1.
8) 3-Phospho-D-glycerate <=> 2-Phospho-D-glycerate. Reaction R01518 (GbCGDNIH1_1712), as in step 4 of reaction sequence 1.
9) 2-Phospho-D-glycerate <=> Phosphoenolpyruvate. Reaction R00658 (GbCGDNIH1_1181), as in step 5 of reaction sequence 1.
10) Phosphoenolpyruvate => Pyruvate. Reaction R00200 (GbCGDNIH1_0363), as in step 6 of reaction sequence 1.

Further reactions
- D-Fructose 1,6-bisphosphate => D-Fructose 6-phosphate. D-Fructose 1,6-bisphosphate + H2O <=> D-Fructose 6-phosphate + Orthophosphate (R00762, EC 3.1.3.11). Catalysed by fructose-1,6-bisphosphatase II / sedoheptulose-1,7-bisphosphatase: GbCGDNIH1_1399.
- alpha-D-Glucose <=> beta-D-Glucose (R01602, EC 5.1.3.3). Catalysed by aldose 1-epimerase: GbCGDNIH1_0796.
- beta-D-Glucose => beta-D-Glucose 6-phosphate. ATP + beta-D-Glucose <=> ADP + beta-D-Glucose 6-phosphate (R01600, EC 2.7.1.2). Catalysed by glucokinase: GbCGDNIH1_0980.
- beta-D-Glucose => beta-D-Glucose 6-phosphate. Polyphosphate + beta-D-Glucose <=> Polyphosphate + beta-D-Glucose 6-phosphate (R02187, EC 2.7.1.63). Catalysed by polyphosphate glucokinase: GbCGDNIH1_0537.
- alpha-D-Glucose 6-phosphate <=> beta-D-Glucose 6-phosphate (R02739, EC 5.3.1.9). Catalysed by transaldolase / glucose-6-phosphate isomerase: GbCGDNIH1_0855.
- alpha-D-Glucose 6-phosphate <=> beta-D-Fructose 6-phosphate (R02740, EC 5.3.1.9). Catalysed by transaldolase / glucose-6-phosphate isomerase: GbCGDNIH1_0855.
- Pyruvate <=> Phosphoenolpyruvate. ATP + Pyruvate + Orthophosphate <=> AMP + Phosphoenolpyruvate + Diphosphate (R00206, EC 2.7.9.1). Catalysed by pyruvate, orthophosphate dikinase: GbCGDNIH1_2098.
- Acetate => Acetyl-CoA. ATP + Acetate + CoA <=> AMP + Diphosphate + Acetyl-CoA (R00235, EC 6.2.1.1). Catalysed by acetyl-CoA synthetase: GbCGDNIH1_0265.
- Acetaldehyde <=> Acetate. Acetaldehyde + NADP+ + H2O <=> Acetate + NADPH + H+ (R00711, EC 1.2.1.-). Catalysed by aldehyde dehydrogenase: GbCGDNIH1_1022.
- Ethanol <=> Acetaldehyde. Ethanol + NADP+ <=> Acetaldehyde + NADPH + H+ (R00746, EC 1.1.1.2). Catalysed by alcohol dehydrogenase (NADP+): GbCGDNIH1_2346.
- D-Glucose 1-phosphate => alpha-D-Glucose. D-Glucose 1-phosphate + H2O <=> alpha-D-Glucose + Orthophosphate (R00947, EC 3.1.3.10). Catalysed by glucose-1-phosphatase: GbCGDNIH1_0113.
- Ethanol <=> Acetaldehyde. Ethanol + 2 Ferricytochrome cL <=> Acetaldehyde + 2 Ferrocytochrome cL + 2 H+ (R09127, EC 1.1.2.7). Catalysed by methanol dehydrogenase (cytochrome c) subunit 1: GbCGDNIH1_0344; methanol dehydrogenase (cytochrome c) subunit 2: GbCGDNIH1_0347.

The pathway described above: Glycolysis / Gluconeogenesis - Granulibacter bethesdensis CGDNIH1
KEGG pathway gbe00010
Class: Metabolism > Carbohydrate metabolism

Modules complete in this genome
- Glycolysis, core module involving three-carbon compounds (M00002)
- Pyruvate oxidation, pyruvate => acetyl-CoA (M00307)
